# Cardiolipin Biosynthesis CL(20:3(11Z,14Z,17Z)/22:5(4Z,7Z,10Z,13Z,16Z)/20:2(11Z,14Z)/20:4(5Z,8Z,11Z,14Z)) (SMP0253822)

Organism: Homo sapiens
Category: Metabolite Pathway / Metabolic

## Summary
Cardiolipin (CL) is an important component of the inner mitochondrial membrane where it constitutes about 20% of the total lipid composition. It is essential for the optimal function of numerous enzymes that are involved in mitochondrial energy metabolism (Wikipedia). Cardiolipin biosynthesis occurs mainly in the mitochondria, but there also exists an alternative synthesis route for CDP-diacylglycerol that takes place in the endoplasmic reticulum. This second route may supplement this pathway. All membrane-localized enzymes are coloured dark green in the image. First, dihydroxyacetone phosphate (or glycerone phosphate) from glycolysis is used by the cytosolic enzyme glycerol-3-phosphate dehydrogenase [NAD(+)] to synthesize sn-glycerol 3-phosphate. Second, the mitochondrial outer membrane enzyme glycerol-3-phosphate acyltransferase esterifies an acyl-group to the sn-1 position of sn-glycerol 3-phosphate to form 1-acyl-sn-glycerol 3-phosphate (lysophosphatidic acid or LPA). Third, the enzyme 1-acyl-sn-glycerol-3-phosphate acyltransferase converts LPA into phosphatidic acid (PA or 1,2-diacyl-sn-glycerol 3-phosphate) by esterifying an acyl-group to the sn-2 position of the glycerol backbone. PA is then transferred to the inner mitochondrial membrane to continue cardiolipin synthesis. Fourth, magnesium-dependent phosphatidate cytidylyltransferase catalyzes the conversion of PA into CDP-diacylglycerol. Fifth, CDP-diacylglycerol--glycerol-3-phosphate 3-phosphatidyltransferase synthesizes phosphatidylglycerophosphate (PGP). Sixth, phosphatidylglycerophosphatase and protein-tyrosine phosphatase dephosphorylates PGP to form phosphatidylglycerol (PG). Last, cardiolipin synthase catalyzes the synthesis of cardiolipin by transferring a phosphatidyl group from a second CDP-diacylglycerol to PG. It requires a divalent metal cation cofactor.

## Proteins
Glycerol-3-phosphate dehydrogenase [NAD(+)], cytoplasmic (GPD1, P21695); 1-Acyl-sn-glycerol-3-phosphate acyltransferase epsilon (AGPAT5, Q9NUQ2); Phosphatidate cytidylyltransferase 2 (CDS2, O95674); CDP-diacylglycerol--glycerol-3-phosphate 3-phosphatidyltransferase, mitochondrial (PGS1, Q32NB8); Phosphatidylglycerophosphatase and protein-tyrosine phosphatase 1 (PTPMT1, Q8WUK0); Cardiolipin synthase (CRLS1, Q9UJA2); Glycerol-3-phosphate acyltransferase

## Genes in the diagram
GPAM

## Metabolites
Coenzyme A; Cytidine monophosphate; Cytidine triphosphate; Dihydroxyacetone phosphate; Eicosatrienoyl-CoA; Glycerol 3-phosphate; Hydrogen Ion; NAD; NADH; Osbondoyl-CoA; PG(16:0/16:0); Phosphate; Pyrophosphate; Water

## Reactions among these elements
1. Dihydroxyacetone phosphate + NADH => Glycerol 3-phosphate + NAD; catalyst: Glycerol-3-phosphate dehydrogenase [NAD(+)], cytoplasmic (GPD1)

## References
PMID 16678169, PMID 21173190, PMID 22409430, PMID 18238778, PMID 24549054, PMID 7772607, PMID 14702039, PMID 17974005